SA_300T_an (abzuniga22/gem3): Oxidative Phosphorylation
Organism: an organism or community that the file does not name
8 reactions and 16 genes.
The model file names no subsystems; reactions are grouped by the subsystem or pathway that their identifiers have in BiGG, VMH, KEGG or MetaCyc, so a group may be only a fragment of its pathway.

1. thioredoxin reductase (NADPH) (TRDR), EC 1.6.4.5, 1.8.1.9
   H+ + NADPH + Oxidized thioredoxin -> NADP+ + Reduced thioredoxin  (cytosol)
   Genes: USA300HOU_2355 or USA300HOU_0792 or USA300HOU_1417

2. calcium transport via ABC system (CA2abc), EC 3.6.3, 3.6.3.8
   H2O [cytosol] + ATP [cytosol] + Calcium [extracellular space] -> H+ [cytosol] + Phosphate [cytosol] + ADP [cytosol] + Calcium [cytosol]

3. nitrite Reductase (NADH) (NTRIR2x), EC 1.7.1.15, 1.7.1.4
   5 H+ + 3 NADH + Nitrite -> Ammonium + 2 H2O + 3 NAD+  (cytosol)
   Genes: USA300HOU_2381 and USA300HOU_2382

4. Nitrate reductase (Menaquinol-8) (NO3R2)
   2 H+ [cytosol] + Nitrate [cytosol] + Menaquinol 8 [cytosol] <-> 2 H+ [extracellular space] + H2O [cytosol] + Nitrite [cytosol] + Menaquinone 8 [cytosol]
   Genes: (USA300HOU_2377 and USA300HOU_2376 and USA300HOU_2379 and USA300HOU_2378) or USA300HOU_2382

5. glycerol-3-phosphate dehydrogenase (menaquinone-8) (G3PD6)
   Glycerol 3-phosphate + Menaquinone 8 -> Dihydroxyacetone phosphate + Menaquinol 8  (cytosol)
   Genes: USA300HOU_1232

6. Nitrate reductase (Menaquinol-8) (periplasm) (NO3R2pp)
   2 H+ [cytosol] + Nitrate [cytosol] + Menaquinol 8 [cytosol] -> H2O [cytosol] + Nitrite [cytosol] + Menaquinone 8 [cytosol] + 2 H+ [periplasm]
   Genes: (USA300HOU_2378 and USA300HOU_2379 and USA300HOU_2377 and USA300HOU_2376) or (USA300HOU_2379 and USA300HOU_2376 and USA300HOU_2377 and USA300HOU_2378)

7. NADH dehydrogenase (menaquinone-8 & 0 protons) (NADH10)
   H+ + NADH + Menaquinone 8 -> NAD+ + Menaquinol 8  (cytosol)
   Genes: USA300HOU_0457 or (USA300HOU_0899 or USA300HOU_0902)

8. NADH dehydrogenase (menaquinone-8 & 2 protons) (NADH7), EC 1.6.5.3
   3 H+ [cytosol] + NADH [cytosol] + Menaquinone 8 [cytosol] -> 2 H+ [extracellular space] + NAD+ [cytosol] + Menaquinol 8 [cytosol]
   Genes: USA300HOU_0912 and USA300HOU_1769 and USA300HOU_0899 and USA300HOU_0902 and USA300HOU_0457 and USA300HOU_0643

Genes: USA300HOU_2355, USA300HOU_0792, USA300HOU_1417, USA300HOU_2381, USA300HOU_2382, USA300HOU_2377, USA300HOU_2376, USA300HOU_2379, USA300HOU_2378, USA300HOU_1232, USA300HOU_0457, USA300HOU_0899, USA300HOU_0902, USA300HOU_0912, USA300HOU_1769, USA300HOU_0643